Pathway: RNA polymerase - Rickettsia rickettsii Brazil
KEGG pathway rrb03020
Organism: Rickettsia rickettsii Brazil (Prokaryotes > Bacteria > Alphaproteobacteria > Rickettsia)
Projected from a reference pathway through KEGG orthologs, so not all of it need apply to this organism.
Class: Genetic Information Processing > Transcription

Genes:
* RPN_01545: DNA-directed RNA polymerase subunit alpha [K03040; EC 2.7.7.6]
* rpoB (RPN_05870): DNA-directed RNA polymerase subunit beta [K03043; EC 2.7.7.6]
* RPN_05865: DNA-directed RNA polymerase subunit beta' [K03046; EC 2.7.7.6]
* rpoZ (RPN_02125): DNA-directed RNA polymerase subunit omega [K03060; EC 2.7.7.6]
